Arnold2014_WT_Cntl_Loopless_Rmin (HAHerrmann/FluxSamplingCol0Fum2): glycine synthesis
Organism: Arabidopsis thaliana
7 reactions and 17 genes.

1. Thr aldolase (ThrA_c), EC 4.1.2.5
   Threonine => Acetaldehyde + Glycine  (cytosol)
   Genes: THA1

2. ACD oxidoreductase (ACDOxRed_c), EC 1.2.1.3
   H2O, water + Acetaldehyde + NAD+ => NADH + Acetate + H+, proton  (cytosol)
   Genes: ALDH22A1 or ALDH2C4 or ALDH3F1 or ALDH3H1 or ALDH7B4

3. Catalase (CAT_h), EC 1.11.1.6
   2 Hydrogen peroxide => 2 H2O, water + O2, oxygen  (chloroplast)
   Genes: 4*(CAT3 or CAT1 or CAT2)

4. GCA oxidase (GCAO_h), EC 1.1.3.15
   Glycolate + O2, oxygen => Glyoxylate + Hydrogen peroxide  (chloroplast)
   Genes: GOX1 or GOX2

5. Ser:GLX aminotransferase (SGAT_h), EC 2.6.1.45
   Glyoxylate + Serine => Hydroxypyruvate + Glycine  (chloroplast)
   Genes: 2*(AGT Closed in the default model.

6. GCEA dehydrogenase (GCEADH_h), EC 1.1.1.29
   NADH + Hydroxypyruvate + H+, proton => NAD+ + Glycerate  (chloroplast)
   Genes: HPR Closed in the default model.

7. Glu:GLX aminotransferase (GGAT_h), EC 2.6.1.4
   Glutamate + Glyoxylate => alpha-Ketoglutarate, 2-Oxoglutarate + Glycine  (chloroplast)
   Genes: GGT1 or AOAT2